One subsystem of AGORA2 Escherichia coli 5 0959, a genome-scale metabolic model of Escherichia coli 5 0959, version 2.01: 18 reactions and 28 genes.

reaction | equation | compartment | EC | gene rule | PMID
5-Hydroxy-L-Tryptophan Decarboxy-Lyase | 5-hydroxy-L-tryptophan + H+ → CO2 + Serotonin | cytosol | 4.1.1.28 | WP_001005579.1 or EC50959_RS22945 | -
5-Hydroxykynurenamine Decarboxy-Lyase | 5-hydroxykynurenine + H+ → 5-Hydroxykynurenamine + CO2 | cytosol | 4.1.1.28 | EC50959_RS22945 or WP_001005579.1 | -
Acetyl Coenzyme A C-Acetyltransferase | 2 Acetyl-CoA ⇌ Acetoacetyl-CoA + CoA | cytosol | 2.3.1.9 | (EC50959_RS07300 or EC50959_RS22400 or WP_000438733.1 or EC50959_RS06740 or WP_000531955.1) or (EC50959_RS06740 or EC50959_RS07300 or EC50959_RS17185 or WP_000786518.1 or WP_000656029.1 or EC50959_RS22400) | -
anthranilate synthase | chorismate + L-glutamine → anthranilate + L-glutamate + H+ + Pyruvate | cytosol | 4.1.3.27 | 869684.5.5155_1.peg or 869684.5.5156_2_5.peg | -
anthranilate phosphoribosyltransferase | anthranilate + 5-Phospho-alpha-D-ribose 1-diphosphate → Diphosphate + N-(5-Phospho-D-ribosyl)anthranilate | cytosol | 2.4.2.18 | 869684.5.5156_2_5.peg | -
phosphoribosylanthranilate isomerase | N-(5-Phospho-D-ribosyl)anthranilate ⇌ 1-(2-Carboxyphenylamino)-1-deoxy-D-ribulose 5-phosphate | cytosol | 5.3.1.24 | 869684.5.5157_9_6.peg | -
indole-3-glycerol-phosphate synthase | 1-(2-Carboxyphenylamino)-1-deoxy-D-ribulose 5-phosphate + H+ → C-(3-Indolyl)-glycerol 3-phosphate + CO2 + H2O | cytosol | 4.1.1.48 | 869684.5.5157_9_6.peg | -
tryptophan synthase (indoleglycerol phosphate) | C-(3-Indolyl)-glycerol 3-phosphate + L-serine → Glyceraldehyde 3-phosphate + H2O + L-tryptophan | cytosol | 4.2.1.20 | 869684.5.5158_11.peg or 869684.5.5159_10.peg | -
(1S,2R)-1-C-(indol-3-yl)glycerol 3-phosphate | C-(3-Indolyl)-glycerol 3-phosphate ⇌ Glyceraldehyde 3-phosphate + Indole | cytosol | 4.2.1.20 | (EC50959_RS01555 and EC50959_RS01550) or EC50959_RS14225 | -
tryptophan synthase (indole) | Indole + L-serine → H2O + L-tryptophan | cytosol | 4.2.1.122, 4.2.1.20 | (EC50959_RS01555 and EC50959_RS01550) or EC50959_RS14225 | -
L-Tryptophan Decarboxy-Lyase | H+ + L-tryptophan → CO2 + Tryptamine | cytosol | 4.1.1.28 | WP_001005579.1 or EC50959_RS22945 | -
Tryptophan 2-monooxygenase | O2 + L-tryptophan → CO2 + H2O + Indole-3-acetamide | cytosol | 1.13.12.3 | - | -
Tryptophanase (L-tryptophan) irreversible | H2O + L-tryptophan → Indole + Ammonium + Pyruvate | cytosol | - | - | -
anthranilate synthase 2 | chorismate + Ammonium → anthranilate + H2O + H+ + Pyruvate | cytosol | 4.1.3.27 | (EC50959_RS01570 and EC50959_RS01565) or (EC50959_RS14395 or WP_000052175.1) | -
5-(2-Formylethyl)-4,6-dihydroxypicolinate: NADP+ Oxidoreductase | 5-(beta-Formylethyl)-4,6-dihydroxypicolinate + H2O + NADP+ ⇌ 5-(beta-Carboxyethyl)-4,6-dihydroxypicolinate + 2 H+ + NADPH | cytosol | - | EC50959_RS20335 or WP_000799956.1 or WP_001289165.1 | -
5-(2-Formylethyl)-4,6-dihydroxypicolinate: NAD+ Oxidoreductase | 5-(beta-Formylethyl)-4,6-dihydroxypicolinate + H2O + NAD+ ⇌ 5-(beta-Carboxyethyl)-4,6-dihydroxypicolinate + 2 H+ + NADH | cytosol | - | WP_001289165.1 or EC50959_RS20335 or WP_000799956.1 | -
Catalase | 2 3-hydroxyanthranilate + 4 O2 → Cinnavalininate + 2 Hydrogen peroxide + 4 H+ + 2 superoxide | cytosol | 1.11.1.6 | EC50959_RS04045 or EC50959_RS22880 | -
Picolinic Acid Decarboxylase | cis,cis-2-amino-3-(3-oxoprop-1-enyl)but-2-enedioate + H+ → 2-aminomuconate 6-semialdehyde(1-) + CO2 | cytosol | 4.1.1.45 | WP_001265681.1 | -

Genes: WP_001005579.1, EC50959_RS22945, EC50959_RS07300, EC50959_RS22400, WP_000438733.1, EC50959_RS06740, WP_000531955.1, EC50959_RS17185, WP_000786518.1, WP_000656029.1, 869684.5.5156_2_5.peg, 869684.5.5155_1.peg, EC50959_RS01570, EC50959_RS01565, EC50959_RS14395, WP_000052175.1, EC50959_RS20335, WP_000799956.1, WP_001289165.1, EC50959_RS04045, EC50959_RS22880, 869684.5.5157_9_6.peg, WP_001265681.1, 869684.5.5158_11.peg, 869684.5.5159_10.peg, EC50959_RS01555, EC50959_RS01550, EC50959_RS14225

Subsystem: Tryptophan metabolism